AGORA2 Staphylococcus aureus M2: Pyruvate metabolism
Organism: Staphylococcus aureus M2
21 reactions and 25 genes.

- Aminoacetaldehyde + Water + Nicotinamide adenine dinucleotide ⇌ Glycine + 2 proton + Nicotinamide adenine dinucleotide - reduced in the cytosol. aldehyde dehydrogenase (aminoacetaldehyde, nad[c]) (EC 1.2.1.3), encoded by C679_RS0107495 or C679_RS0104835.
- (R)-Acetoin + Nicotinamide adenine dinucleotide → Diacetyl + proton + Nicotinamide adenine dinucleotide - reduced in the cytosol. acetoin dehydrogenase (EC 1.1.1.5), encoded by C679_RS0107980.
- Carbon dioxide + Nicotinamide adenine dinucleotide - reduced + Succinyl-CoA → 2-Oxoglutarate + Coenzyme A + Nicotinamide adenine dinucleotide in the cytosol. 2-Oxogluterate synthase (EC 1.2.4.2, 1.8.1.4, 2.3.1.61), encoded by C679_RS0106365 or C679_RS0106360.
- D-Glyceraldehyde + proton + Nicotinamide adenine dinucleotide - reduced ⇌ Glycerol + Nicotinamide adenine dinucleotide in the cytosol. alcohol dehydrogenase (glycerol) (EC 1.1.1.1), encoded by C679_RS0109230 or C679_RS0113710.
- glycerone + Phosphoenolpyruvate → Dihydroxyacetone phosphate + Pyruvate in the cytosol. Dihydroxyacetone phosphotransferase (EC 2.7.1.121), encoded by C679_RS0109480 or C679_RS0109480 or C679_RS0109475 or C679_RS0109470.
- D-lactate + Nicotinamide adenine dinucleotide ⇌ proton + Nicotinamide adenine dinucleotide - reduced + Pyruvate in the cytosol. D-Lactate Dehydrogenase (EC 1.1.1.28), encoded by C679_RS0104600 or C679_RS0107135.
- Coenzyme A + Pyruvate → Acetyl-CoA + Formate in the cytosol. pyruvate formate lyase (EC 2.3.1.54), encoded by C679_RS0113370 or C679_RS0113365.
- Acetaldehyde + Coenzyme A + Nicotinamide adenine dinucleotide ⇌ Acetyl-CoA + proton + Nicotinamide adenine dinucleotide - reduced in the cytosol. acetaldehyde dehydrogenase (acetylating) (EC 1.2.1.10), encoded by C679_RS0113710.
- Acetyl-CoA + Carboxybiotin-carboxyl-carrier protein → Holocarboxylase (biotin covalent bound to Lys residue of apoC) + Malonyl-CoA in the cytosol. Acetyl-CoA:carbon-dioxide ligase (ADP-forming) (EC 6.4.1.2), encoded by C679_RS0101550 and C679_RS0101545.
- Acetyl-CoA + hydrogenphosphate ⇌ Acetyl phosphate + Coenzyme A in the cytosol. phosphotransacetylase (EC 2.3.1.8), encoded by C679_RS0111685.
- Acetate + ATP ⇌ Acetyl phosphate + ADP in the cytosol. acetate kinase (EC 2.7.2.1), encoded by C679_RS0101605.
- Acetyl phosphate + Water → Acetate + proton + hydrogenphosphate in the cytosol. acylphosphatase (2) (EC 3.6.1.7), encoded by C679_RS0106320.
- Water + Pyruvate + Ubiquinone-8 → Acetate + Carbon dioxide + Ubiquinol-8 in the cytosol. pyruvate oxidase (EC 1.2.2.2), encoded by C679_RS0100515 or C679_RS0100515.
- proton + Pyruvate → Acetaldehyde + Carbon dioxide in the cytosol. pyruvate decarboxylase (EC 4.1.1.1), encoded by C679_RS0113515.
- 2 Ferricytochrome c + D-lactate → 2 Ferrocytochrome C + 2 proton + Pyruvate in the cytosol. D-Lactate dehydrogenase irreversible (EC 1.1.2.4, 1.1.2.5), encoded by C679_RS0104600 or C679_RS0107135.
- Water + (S)-lactaldehyde + Nicotinamide adenine dinucleotide → 2 proton + L-lactate + Nicotinamide adenine dinucleotide - reduced in the cytosol. Lactaldehyde Dehydrogenase (EC 1.2.1.22), encoded by C679_RS0113615.
- 2 Ferricytochrome c + L-lactate → 2 Ferrocytochrome C + 2 proton + Pyruvate in the cytosol. L-Lactate dehydrogenase, irreversible, encoded by C679_RS0106930 or C679_RS0112075.
- L-lactate + Ubiquinone-8 → Pyruvate + Ubiquinol-8 in the cytosol. L-Lactate dehydrogenase (ubiquinone) (EC 1.1.2.3), encoded by C679_RS0112075 or C679_RS0106930.
- L-lactate + Menaquinone 8 → Menaquinol 8 + Pyruvate in the cytosol. L-Lactate dehydrogenase (menaquinone) (EC 1.1.2.3), encoded by C679_RS0112075 or C679_RS0106930.
- D-lactate + Ubiquinone-8 → Pyruvate + Ubiquinol-8 in the cytosol. D-lactate dehydrogenase (EC 1.1.2.4), encoded by C679_RS0104600 or C679_RS0107135.
- L-malate + Nicotinamide adenine dinucleotide phosphate → Carbon dioxide + Nicotinamide adenine dinucleotide phosphate - reduced + Pyruvate in the cytosol. Malic Enzyme (NADP) (EC 1.1.1.40), encoded by C679_RS0101555.

Genes: C679_RS0107495, C679_RS0104835, C679_RS0113710, C679_RS0101550, C679_RS0101545, C679_RS0101605, C679_RS0107980, C679_RS0106320, C679_RS0106365, C679_RS0106360, C679_RS0109230, C679_RS0109480, C679_RS0109475, C679_RS0109470, C679_RS0104600, C679_RS0107135, C679_RS0113615, C679_RS0106930, C679_RS0112075, C679_RS0101555, C679_RS0113370, C679_RS0113365, C679_RS0100515, C679_RS0111685, C679_RS0113515